Cell Envelope Biosynthesis in Catenibacterium mitsuokai DSM 15897
Subsystem of EMBL GEMs Catenibacterium mitsuokai DSM 15897, a genome-scale metabolic model of Catenibacterium mitsuokai DSM 15897. It holds 75 reactions and 27 genes.
The model file names no subsystems; reactions are grouped by the subsystem or pathway that their identifiers have in BiGG, VMH, KEGG or MetaCyc, so a group may be only a fragment of its pathway.

1. 3-oxoacyl-[acyl-carrier-protein] reductase (n-C4:0), EC 1.1.1.100
   Acetoacetyl-ACP + H+ + NADPH <=> (3R)-3-Hydroxyacyl-[acyl-carrier protein] + NADP+  (cytosol)
   Genes: fabG or NQ499_RS09770 or NQ499_RS11105

2. 3-hydroxyacyl-[acyl-carrier-protein] dehydratase (n-C4:0), EC 4.2.1.58
   (3R)-3-Hydroxyacyl-[acyl-carrier protein] => But-2-enoyl-[acyl-carrier protein] + H2O  (cytosol)
   Genes: fabZ

3. Enoyl-[acyl-carrier-protein] reductase (NADH) (n-C4:0), EC 2.3.1.-
   But-2-enoyl-[acyl-carrier protein] + H+ + NADH => Butyryl-ACP (n-C4:0ACP) + NAD+  (cytosol)
   Genes: NQ499_RS02060

4. 3-oxoacyl-[acyl-carrier-protein] synthase (n-C6:0), EC 2.3.1.86
   Butyryl-ACP (n-C4:0ACP) + H+ + Malonyl-[acyl-carrier protein] => 3-Oxohexanoyl-[acyl-carrier protein] + Acyl carrier protein + CO2  (cytosol)
   Genes: NQ499_RS02065 or fabF

5. 3-oxoacyl-[acyl-carrier-protein] reductase (n-C6:0), EC 2.3.1.86
   3-Oxohexanoyl-[acyl-carrier protein] + H+ + NADPH <=> (R)-3-Hydroxyhexanoyl-[acyl-carrier protein] + NADP+  (cytosol)
   Genes: fabG or NQ499_RS09770 or NQ499_RS11105

6. 3-hydroxyacyl-[acyl-carrier-protein] dehydratase (n-C6:0), EC 4.2.1.59
   (R)-3-Hydroxyhexanoyl-[acyl-carrier protein] => H2O + Trans-Hex-2-enoyl-[acyl-carrier protein]  (cytosol)
   Genes: fabZ

7. Enoyl-[acyl-carrier-protein] reductase (NADH) (n-C6:0), EC 2.3.1.-
   H+ + NADH + Trans-Hex-2-enoyl-[acyl-carrier protein] => Hexanoyl-ACP (n-C6:0ACP) + NAD+  (cytosol)
   Genes: NQ499_RS02060

8. 3-oxoacyl-[acyl-carrier-protein] synthase (n-C8:0), EC 2.3.1.86
   H+ + Hexanoyl-ACP (n-C6:0ACP) + Malonyl-[acyl-carrier protein] => 3-Oxooctanoyl-[acyl-carrier protein] + Acyl carrier protein + CO2  (cytosol)
   Genes: NQ499_RS02065 or fabF

9. 3-oxoacyl-[acyl-carrier-protein] reductase (n-C8:0), EC 2.3.1.86
   3-Oxooctanoyl-[acyl-carrier protein] + H+ + NADPH <=> (R)-3-Hydroxyoctanoyl-[acyl-carrier protein] + NADP+  (cytosol)
   Genes: fabG or NQ499_RS09770 or NQ499_RS11105

10. 3-hydroxyacyl-[acyl-carrier-protein] dehydratase (n-C8:0), EC 4.2.1.59
   (R)-3-Hydroxyoctanoyl-[acyl-carrier protein] => H2O + Trans-Oct-2-enoyl-[acyl-carrier protein]  (cytosol)
   Genes: fabZ

11. Enoyl-[acyl-carrier-protein] reductase (NADH) (n-C8:0), EC 2.3.1.-
   H+ + NADH + Trans-Oct-2-enoyl-[acyl-carrier protein] => NAD+ + Octanoyl-ACP (n-C8:0ACP)  (cytosol)
   Genes: NQ499_RS02060

12. 3-oxoacyl-[acyl-carrier-protein] synthase (n-C10:0), EC 2.3.1.86
   H+ + Malonyl-[acyl-carrier protein] + Octanoyl-ACP (n-C8:0ACP) => 3-Oxodecanoyl-[acyl-carrier protein] + Acyl carrier protein + CO2  (cytosol)
   Genes: NQ499_RS02065 or fabF

13. 3-oxoacyl-[acyl-carrier-protein] reductase (n-C10:0), EC 2.3.1.86
   3-Oxodecanoyl-[acyl-carrier protein] + H+ + NADPH <=> (R)-3-Hydroxydecanoyl-[acyl-carrier protein] + NADP+  (cytosol)
   Genes: fabG or NQ499_RS09770 or NQ499_RS11105

14. 3-hydroxyacyl-[acyl-carrier-protein] dehydratase (n-C10:0), EC 4.2.1.59
   (R)-3-Hydroxydecanoyl-[acyl-carrier protein] => H2O + Trans-Dec-2-enoyl-[acyl-carrier protein]  (cytosol)
   Genes: fabZ

15. Enoyl-[acyl-carrier-protein] reductase (NADH) (n-C10:0), EC 2.3.1.-
   H+ + NADH + Trans-Dec-2-enoyl-[acyl-carrier protein] => Decanoyl-ACP (n-C10:0ACP) + NAD+  (cytosol)
   Genes: NQ499_RS02060

16. 3-oxoacyl-[acyl-carrier-protein] synthase (n-C12:0), EC 2.3.1.86
   Decanoyl-ACP (n-C10:0ACP) + H+ + Malonyl-[acyl-carrier protein] => 3-Oxododecanoyl-[acyl-carrier protein] + Acyl carrier protein + CO2  (cytosol)
   Genes: NQ499_RS02065 or fabF

17. 3-oxoacyl-[acyl-carrier-protein] reductase (n-C12:0), EC 2.3.1.86
   3-Oxododecanoyl-[acyl-carrier protein] + H+ + NADPH <=> (R)-3-Hydroxydodecanoyl-[acyl-carrier protein] + NADP+  (cytosol)
   Genes: fabG or NQ499_RS09770 or NQ499_RS11105

18. 3-hydroxyacyl-[acyl-carrier-protein] dehydratase (n-C12:0), EC 4.2.1.59
   (R)-3-Hydroxydodecanoyl-[acyl-carrier protein] => H2O + Trans-Dodec-2-enoyl-[acyl-carrier protein]  (cytosol)
   Genes: fabZ

19. Enoyl-[acyl-carrier-protein] reductase (NADH) (n-C12:0), EC 2.3.1.-
   H+ + NADH + Trans-Dodec-2-enoyl-[acyl-carrier protein] => Dodecanoyl-ACP (n-C12:0ACP) + NAD+  (cytosol)
   Genes: NQ499_RS02060

20. 3-oxoacyl-[acyl-carrier-protein] synthase (n-C14:0), EC 2.3.1.86
   Dodecanoyl-ACP (n-C12:0ACP) + H+ + Malonyl-[acyl-carrier protein] => 3-Oxotetradecanoyl-[acyl-carrier protein] + Acyl carrier protein + CO2  (cytosol)
   Genes: NQ499_RS02065 or fabF

21. 3-oxoacyl-[acyl-carrier-protein] reductase (n-C14:0), EC 2.3.1.86
   3-Oxotetradecanoyl-[acyl-carrier protein] + H+ + NADPH <=> (R)-3-Hydroxytetradecanoyl-[acyl-carrier protein] + NADP+  (cytosol)
   Genes: fabG or NQ499_RS09770 or NQ499_RS11105

22. 3-hydroxyacyl-[acyl-carrier-protein] dehydratase (n-C14:0), EC 4.2.1.59
   (R)-3-Hydroxytetradecanoyl-[acyl-carrier protein] => H2O + Trans-Tetradec-2-enoyl-[acyl-carrier protein]  (cytosol)
   Genes: fabZ

23. Enoyl-[acyl-carrier-protein] reductase (NADH) (n-C14:0), EC 2.3.1.-
   H+ + NADH + Trans-Tetradec-2-enoyl-[acyl-carrier protein] => Myristoyl-ACP (n-C14:0ACP) + NAD+  (cytosol)
   Genes: NQ499_RS02060

24. 3-oxoacyl-[acyl-carrier-protein] synthase (n-C16:0), EC 2.3.1.86
   H+ + Malonyl-[acyl-carrier protein] + Myristoyl-ACP (n-C14:0ACP) => 3-Oxohexadecanoyl-[acyl-carrier protein] + Acyl carrier protein + CO2  (cytosol)
   Genes: NQ499_RS02065 or fabF

25. 3-oxoacyl-[acyl-carrier-protein] reductase (n-C16:0), EC 2.3.1.86
   3-Oxohexadecanoyl-[acyl-carrier protein] + H+ + NADPH <=> R-3-hydroxypalmitoyl-[acyl-carrier protein] + NADP+  (cytosol)
   Genes: fabG or NQ499_RS09770 or NQ499_RS11105

26. 3-hydroxyacyl-[acyl-carrier-protein] dehydratase (n-C16:0), EC 4.2.1.59
   R-3-hydroxypalmitoyl-[acyl-carrier protein] => H2O + Trans-Hexadec-2-enoyl-[acyl-carrier protein]  (cytosol)
   Genes: fabZ

27. Enoyl-[acyl-carrier-protein] reductase (NADH) (n-C16:0), EC 1.3.1.9
   H+ + NADH + Trans-Hexadec-2-enoyl-[acyl-carrier protein] => NAD+ + Palmitoyl-ACP (n-C16:0ACP)  (cytosol)
   Genes: NQ499_RS02060

28. 3-oxoacyl-[acyl-carrier-protein] synthase (n-C18:0), EC 2.3.1.41
   H+ + Malonyl-[acyl-carrier protein] + Palmitoyl-ACP (n-C16:0ACP) => 3-Oxooctadecanoyl-[acyl-carrier protein] + Acyl carrier protein + CO2  (cytosol)
   Genes: NQ499_RS02065 or fabF

29. 3-oxoacyl-[acyl-carrier-protein] reductase (n-C18:0), EC 1.1.1.100
   3-Oxooctadecanoyl-[acyl-carrier protein] + H+ + NADPH <=> (R)-3-Hydroxyoctadecanoyl-[acyl-carrier protein] + NADP+  (cytosol)
   Genes: fabG or NQ499_RS09770 or NQ499_RS11105

30. 3-hydroxyacyl-[acyl-carrier-protein] dehydratase (n-C18:0), EC 4.2.1.61
   (R)-3-Hydroxyoctadecanoyl-[acyl-carrier protein] => H2O + Trans-octadec-2-enoyl-[acyl-carrier protein]  (cytosol)
   Genes: fabZ

31. Enoyl-[acyl-carrier-protein] reductase (NADH) (n-C18:0), EC 1.3.1.9
   H+ + NADH + Trans-octadec-2-enoyl-[acyl-carrier protein] => NAD+ + Octadecanoyl-ACP (n-C18:0ACP)  (cytosol)
   Genes: NQ499_RS02060

32. Acyl-[acyl-carrier-protein] synthetase (n-C14:0), EC 6.2.1.20
   Acyl carrier protein + ATP + Tetradecanoate (n-C14:0) => AMP + Myristoyl-ACP (n-C14:0ACP) + Diphosphate  (cytosol)

33. Acyl-[acyl-carrier-protein] synthetase  (n-C16:1)
   Acyl carrier protein + ATP + Hexadecenoate (n-C16:1) => AMP + Cis-hexadec-9-enoyl-[acyl-carrier protein] (n-C16:1) + Diphosphate  (cytosol)

34. 3-oxoacyl-[acyl-carrier-protein] synthase (n-C18:1), EC 2.3.1.179
   H+ + Cis-hexadec-9-enoyl-[acyl-carrier protein] (n-C16:1) + Malonyl-[acyl-carrier protein] => 3-oxo-cis-vacc-11-enoyl-[acyl-carrier protein] + Acyl carrier protein + CO2  (cytosol)
   Genes: NQ499_RS02065 or fabF

35. 3-oxoacyl-[acyl-carrier-protein] reductase (n-C18:1), EC 1.1.1.100
   3-oxo-cis-vacc-11-enoyl-[acyl-carrier protein] + H+ + NADPH => (R)-3-hydroxy-cis-vacc-11-enoyl-[acyl-carrier protein] + NADP+  (cytosol)
   Genes: fabG or NQ499_RS09770 or NQ499_RS11105

36. 3-hydroxyacyl-[acyl-carrier-protein] dehydratase (n-C18:1), EC 4.2.1.61
   (R)-3-hydroxy-cis-vacc-11-enoyl-[acyl-carrier protein] => H2O + Trans-3-cis-11-vacceoyl-[acyl-carrier protein]  (cytosol)
   Genes: fabZ

37. Enoyl-[acyl-carrier-protein] reductase (NADH) (n-C18:1), EC 1.3.1.9
   H+ + NADH + Trans-3-cis-11-vacceoyl-[acyl-carrier protein] => NAD+ + Cis-octadec-11-enoyl-[acyl-carrier protein] (n-C18:1)  (cytosol)
   Genes: NQ499_RS02060

38. Acyl-[acyl-carrier-protein] synthetase  (n-C18:1)
   Acyl carrier protein + ATP + Octadecenoate (n-C18:1) => AMP + Cis-octadec-11-enoyl-[acyl-carrier protein] (n-C18:1) + Diphosphate  (cytosol)

39. Acyl-[acyl-carrier-protein] synthetase  (n-C18:0), EC 6.2.1.20
   Acyl carrier protein + ATP + Octadecanoate (n-C18:0) => AMP + Octadecanoyl-ACP (n-C18:0ACP) + Diphosphate  (cytosol)

40. Acyl-[acyl-carrier-protein] synthetase  (n-C12:0), EC 6.2.1.
   Acyl carrier protein + ATP + Dodecanoate (n-C12:0) => AMP + Dodecanoyl-ACP (n-C12:0ACP) + Diphosphate  (cytosol)

41. Trans-2-decenoyl-ACP isomerase
   Trans-Dec-2-enoyl-[acyl-carrier protein] <=> Cis-dec-3-enoyl-[acyl-carrier protein] (n-C10:1)  (cytosol)

42. 3-oxoacyl-[acyl-carrier-protein] synthase (n-C12:1), EC 2.3.1.41
   Cis-dec-3-enoyl-[acyl-carrier protein] (n-C10:1) + H+ + Malonyl-[acyl-carrier protein] => 3-oxo-cis-dodec-5-enoyl-[acyl-carrier protein] + Acyl carrier protein + CO2  (cytosol)
   Genes: NQ499_RS02065 or fabF

43. 3-oxoacyl-[acyl-carrier-protein] reductase (n-C12:1), EC 1.1.1.100
   3-oxo-cis-dodec-5-enoyl-[acyl-carrier protein] + H+ + NADPH => (R)-3-hydroxy-cis-dodec-5-enoyl-[acyl-carrier protein] + NADP+  (cytosol)
   Genes: fabG or NQ499_RS09770 or NQ499_RS11105

44. 3-hydroxyacyl-[acyl-carrier-protein] dehydratase (n-C12:1), EC 4.2.1.61
   (R)-3-hydroxy-cis-dodec-5-enoyl-[acyl-carrier protein] => H2O + Trans-3-cis-5-dodecenoyl-[acyl-carrier protein]  (cytosol)
   Genes: fabZ

45. Enoyl-[acyl-carrier-protein] reductase (NADH) (n-C12:1), EC 1.3.1.9
   H+ + NADH + Trans-3-cis-5-dodecenoyl-[acyl-carrier protein] => Cis-dodec-5-enoyl-[acyl-carrier protein] (n-C12:1) + NAD+  (cytosol)
   Genes: NQ499_RS02060

46. 3-oxoacyl-[acyl-carrier-protein] synthase (n-C14:1), EC 2.3.1.41
   Cis-dodec-5-enoyl-[acyl-carrier protein] (n-C12:1) + H+ + Malonyl-[acyl-carrier protein] => 3-oxo-cis-myristol-7-eoyl-[acyl-carrier protein] + Acyl carrier protein + CO2  (cytosol)
   Genes: NQ499_RS02065 or fabF

47. 3-oxoacyl-[acyl-carrier-protein] reductase (n-C14:1), EC 1.1.1.100
   3-oxo-cis-myristol-7-eoyl-[acyl-carrier protein] + H+ + NADPH => (R)-3-hydroxy-cis-myristol-7-eoyl-[acyl-carrier protein] + NADP+  (cytosol)
   Genes: fabG or NQ499_RS09770 or NQ499_RS11105

48. 3-hydroxyacyl-[acyl-carrier-protein] dehydratase (n-C14:1), EC 4.2.1.61
   (R)-3-hydroxy-cis-myristol-7-eoyl-[acyl-carrier protein] => H2O + Trans-3-cis-7-myristoleoyl-[acyl-carrier protein]  (cytosol)
   Genes: fabZ

49. Enoyl-[acyl-carrier-protein] reductase (NADH) (n-C14:1), EC 1.3.1.9
   H+ + NADH + Trans-3-cis-7-myristoleoyl-[acyl-carrier protein] => NAD+ + Cis-tetradec-7-enoyl-[acyl-carrier protein] (n-C14:1)  (cytosol)
   Genes: NQ499_RS02060

50. 3-oxoacyl-[acyl-carrier-protein] synthase (n-C16:1), EC 2.3.1.41
   H+ + Malonyl-[acyl-carrier protein] + Cis-tetradec-7-enoyl-[acyl-carrier protein] (n-C14:1) => 3-oxo-cis-palm-9-eoyl-[acyl-carrier protein] + Acyl carrier protein + CO2  (cytosol)
   Genes: NQ499_RS02065 or fabF

51. 3-oxoacyl-[acyl-carrier-protein] reductase (n-C16:1), EC 1.1.1.100
   3-oxo-cis-palm-9-eoyl-[acyl-carrier protein] + H+ + NADPH => (R)-3-hydroxy-cis-palm-9-eoyl-[acyl-carrier protein] + NADP+  (cytosol)
   Genes: fabG or NQ499_RS09770 or NQ499_RS11105

52. 3-hydroxyacyl-[acyl-carrier-protein] dehydratase (n-C16:1), EC 4.2.1.61
   (R)-3-hydroxy-cis-palm-9-eoyl-[acyl-carrier protein] => H2O + Trans-3-cis-9-palmitoleoyl-[acyl-carrier protein]  (cytosol)
   Genes: fabZ

53. Enoyl-[acyl-carrier-protein] reductase (NADH) (n-C16:1), EC 1.3.1.9
   H+ + NADH + Trans-3-cis-9-palmitoleoyl-[acyl-carrier protein] => Cis-hexadec-9-enoyl-[acyl-carrier protein] (n-C16:1) + NAD+  (cytosol)
   Genes: NQ499_RS02060

54. D-alanine-D-alanine ligase (reversible), EC 6.3.2.4
   2 D-Alanine + ATP <=> ADP + D-Alanyl-D-alanine + H+ + Phosphate  (cytosol)
   Genes: NQ499_RS02690

55. UDP-N-acetylmuramoyl-L-alanyl-D-glutamyl-meso-2,6-diaminopimeloyl-D-alanyl-D-alanine synthetase, EC 6.3.2.10
   D-Alanyl-D-alanine + ATP + UDP-N-acetylmuramoyl-L-alanyl-D-gamma-glutamyl-meso-2,6-diaminopimelate => ADP + H+ + Phosphate + UDP-N-acetylmuramoyl-L-alanyl-D-glutamyl-meso-2,6-diaminopimeloyl-D-alanyl-D-alanine  (cytosol)
   Genes: NQ499_RS02685

56. Phospho-N-acetylmuramoyl-pentapeptide-transferase (meso-2,6-diaminopimelate), EC 2.7.8.13
   Undecaprenyl phosphate + UDP-N-acetylmuramoyl-L-alanyl-D-glutamyl-meso-2,6-diaminopimeloyl-D-alanyl-D-alanine => Undecaprenyl-diphospho-N-acetylmuramoyl-L-alanyl-D-glutamyl-meso-2,6-diaminopimeloyl-D-alanyl-D-alanine + UMP  (cytosol)
   Genes: WP_081455797.1

57. UDP-N-acetylglucosamine-N-acetylmuramyl-(pentapeptide)pyrophosphoryl-undecaprenol N-acetylglucosamine transferase, EC 2.4.1.227
   UDP-N-acetyl-D-glucosamine + Undecaprenyl-diphospho-N-acetylmuramoyl-L-alanyl-D-glutamyl-meso-2,6-diaminopimeloyl-D-alanyl-D-alanine => H+ + Undecaprenyl-diphospho-N-acetylmuramoyl-(N-acetylglucosamine)-L-ala-D-glu-meso-2,6-diaminopimeloyl-D-ala-D-ala + UDP  (cytosol)
   Genes: murG

58. Fatty-acid-CoA thioesterase (octadecenoate)
   H2O + Octadecenoyl-CoA (n-C18:1CoA) => CoA + H+ + Octadecenoate (n-C18:1)  (cytosol)

59. Fatty-acid-CoA ligase (tetradecenoate transport via vectoral Co-A coupling)
   ATP [cytosol] + CoA [cytosol] + H+ [periplasm] + Tetradecenoate (n-C14:1) [periplasm] => AMP [cytosol] + H+ [cytosol] + Diphosphate [cytosol] + Tetradecenoyl-CoA (n-C14:1CoA) [cytosol]

60. Fatty-acid-CoA ligase (hexadecanoate transport via vectoral Co-A coupling)
   ATP [cytosol] + CoA [cytosol] + H+ [periplasm] + Hexadecanoate (n-C16:0) [periplasm] => AMP [cytosol] + H+ [cytosol] + Palmitoyl-CoA (n-C16:0CoA) [cytosol] + Diphosphate [cytosol]

61. Fatty-acid-CoA ligase (hexadecenoate transport via vectoral Co-A coupling)
   ATP [cytosol] + CoA [cytosol] + H+ [periplasm] + Hexadecenoate (n-C16:1) [periplasm] => AMP [cytosol] + H+ [cytosol] + Hexadecenoyl-CoA (n-C16:1CoA) [cytosol] + Diphosphate [cytosol]

62. Fatty-acid-CoA thioesterase (hexadecenoate)
   H2O + Hexadecenoyl-CoA (n-C16:1CoA) => CoA + H+ + Hexadecenoate (n-C16:1)  (cytosol)

63. Glucosamine-1-phosphate N-acetyltransferase, EC 2.3.1.157
   Acetyl-CoA + D-Glucosamine 1-phosphate => N-Acetyl-D-glucosamine 1-phosphate + CoA + H+  (cytosol)
   Genes: glmU

64. UDP-N-acetylglucosamine diphosphorylase, EC 2.7.7.23
   N-Acetyl-D-glucosamine 1-phosphate + H+ + UTP => Diphosphate + UDP-N-acetyl-D-glucosamine  (cytosol)
   Genes: glmU

65. UDP-N-acetylglucosamine 1-carboxyvinyltransferase, EC 2.5.1.7
   Phosphoenolpyruvate + UDP-N-acetyl-D-glucosamine => Phosphate + UDP-N-acetyl-3-O-(1-carboxyvinyl)-D-glucosamine  (cytosol)
   Genes: NQ499_RS01655

66. UDP-N-acetylenolpyruvoylglucosamine reductase, EC 1.3.1.98
   H+ + NADPH + UDP-N-acetyl-3-O-(1-carboxyvinyl)-D-glucosamine => NADP+ + UDP-N-acetylmuramate  (cytosol)
   Genes: murB or WP_050772155.1

67. UDP-N-acetylmuramoyl-L-alanine synthetase, EC 6.3.2.8
   L-Alanine + ATP + UDP-N-acetylmuramate => ADP + H+ + Phosphate + UDP-N-acetylmuramoyl-L-alanine  (cytosol)
   Genes: NQ499_RS07685

68. UDP-N-acetylmuramoyl-L-alanyl-D-glutamate synthetase, EC 6.3.2.9
   ATP + D-Glutamate + UDP-N-acetylmuramoyl-L-alanine => ADP + H+ + Phosphate + UDP-N-acetylmuramoyl-L-alanyl-D-glutamate  (cytosol)
   Genes: murD

69. UDP-N-acetylmuramoyl-L-alanyl-D-glutamyl-meso-2,6-diaminopimelate synthetase, EC 6.3.2.13
   Meso-2,6-Diaminoheptanedioate + ATP + UDP-N-acetylmuramoyl-L-alanyl-D-glutamate => ADP + H+ + Phosphate + UDP-N-acetylmuramoyl-L-alanyl-D-gamma-glutamyl-meso-2,6-diaminopimelate  (cytosol)
   Genes: NQ499_RS05050 or NQ499_RS10960

70. Glutamine-fructose-6-phosphate transaminase, EC 2.6.1.16
   D-Fructose 6-phosphate + L-Glutamine => D-Glucosamine 6-phosphate + L-Glutamate  (cytosol)
   Genes: NQ499_RS11400 or glmS

71. Phosphoglucosamine mutase, EC 5.4.2.10
   D-Glucosamine 1-phosphate <=> D-Glucosamine 6-phosphate  (cytosol)
   Genes: glmM

72. Glutamate racemase, EC 5.1.1.3
   D-Glutamate <=> L-Glutamate  (cytosol)
   Genes: WP_006506548.1

73. Myo-inositol 1-phosphatase, EC 3.1.3.25
   H2O + 1D-myo-Inositol 1-phosphate => Myo-Inositol + Phosphate  (cytosol)
   Genes: WP_081455820.1 or WP_081455863.1

74. Undecaprenyl-diphosphatase
   H2O + Undecaprenyl diphosphate => H+ + Phosphate + Undecaprenyl phosphate  (cytosol)
   Genes: NQ499_RS12420 or WP_040389679.1

75. Undecaprenyl-diphosphatase (periplasm)
   H2O + Undecaprenyl diphosphate => H+ + Phosphate + Undecaprenyl phosphate  (extracellular space)
   Genes: WP_040389679.1